Biosynthesis of cofactors - Octadecabacter sp. SW4 (part 2 of 2)
KEGG pathway oct01240
Organism: Octadecabacter sp. SW4 (Prokaryotes > Bacteria > Alphaproteobacteria > Octadecabacter)
Genes are placed on KEGG's reference pathway by orthology. The organism may not use every step.

## Riboflavin biosynthesis, plants and bacteria, GTP => riboflavin/FMN/FAD (module M00125, partly present)
Step 6: 5-Amino-6-(1-D-ribitylamino)uracil + L-3,4-Dihydroxybutan-2-one 4-phosphate => 6,7-Dimethyl-8-(D-ribityl)lumazine. 5-Amino-6-(1-D-ribitylamino)uracil + L-3,4-Dihydroxybutan-2-one 4-phosphate <=> 6,7-Dimethyl-8-(D-ribityl)lumazine + 2 H2O + Orthophosphate (R04457, EC 2.5.1.78). Catalysed by 6,7-dimethyl-8-ribityllumazine synthase: FTO60_11075.
Step 7: 6,7-Dimethyl-8-(D-ribityl)lumazine => Riboflavin. 2 6,7-Dimethyl-8-(D-ribityl)lumazine <=> Riboflavin + 5-Amino-6-(1-D-ribitylamino)uracil (R00066, EC 2.5.1.9). Catalysed by riboflavin synthase: FTO60_11085.
Step 8: Riboflavin => FMN. ATP + Riboflavin <=> ADP + FMN (R00549, EC 2.7.1.26). Catalysed by riboflavin kinase / FMN adenylyltransferase: FTO60_13165.
Step 9: FMN => FAD. ATP + FMN <=> Diphosphate + FAD (R00161, EC 2.7.7.2). Catalysed by riboflavin kinase / FMN adenylyltransferase: FTO60_13165.

## Pimeloyl-ACP biosynthesis, BioC-BioH pathway, malonyl-ACP => pimeloyl-ACP (module M00572, partly present)
Step 1: Malonyl-[acyl-carrier protein] => Malonyl-[acp] methyl ester. Reaction R09543. No gene is listed for this step.
Step 2: Malonyl-[acp] methyl ester => 3-Ketoglutaryl-[acp] methyl ester. Malonyl-[acp] methyl ester + Malonyl-[acyl-carrier protein] <=> 3-Ketoglutaryl-[acp] methyl ester + CO2 + Acyl-carrier protein (R10115, EC 2.3.1.179, 2.3.1.41). Catalysed by 3-oxoacyl-[acyl-carrier-protein] synthase I: fabB (FTO60_12730); 3-oxoacyl-[acyl-carrier-protein] synthase II: fabF (FTO60_09365).
Step 3: 3-Ketoglutaryl-[acp] methyl ester => 3-Hydroxyglutaryl-[acp] methyl ester. 3-Ketoglutaryl-[acp] methyl ester + NADPH + H+ <=> 3-Hydroxyglutaryl-[acp] methyl ester + NADP+ (R10116, EC 1.1.1.100). Catalysed by 3-oxoacyl-[acyl-carrier protein] reductase: FTO60_01175, fabG (FTO60_09375), FTO60_09800, FTO60_12845.
Step 4: 3-Hydroxyglutaryl-[acp] methyl ester => Enoylglutaryl-[acp] methyl ester. 3-Hydroxyglutaryl-[acp] methyl ester <=> Enoylglutaryl-[acp] methyl ester + H2O (R10117, EC 4.2.1.59). Catalysed by 3-hydroxyacyl-[acyl-carrier-protein] dehydratase: fabZ (FTO60_07250).
Step 5: Enoylglutaryl-[acp] methyl ester => Glutaryl-[acp] methyl ester. Enoylglutaryl-[acp] methyl ester + NADPH + H+ <=> Glutaryl-[acp] methyl ester + NADP+ (R10118, EC 1.3.1.10). Catalysed by enoyl-[acyl-carrier protein] reductase I: fabI (FTO60_05995), fabI (FTO60_08340), FTO60_12745.
Step 6: Glutaryl-[acp] methyl ester => 3-Ketopimeloyl-[acp] methyl ester. Glutaryl-[acp] methyl ester + Malonyl-[acyl-carrier protein] <=> 3-Ketopimeloyl-[acp] methyl ester + CO2 + Acyl-carrier protein (R10119, EC 2.3.1.179, 2.3.1.41). Catalysed by 3-oxoacyl-[acyl-carrier-protein] synthase I: fabB; 3-oxoacyl-[acyl-carrier-protein] synthase II: fabF.
Step 7: 3-Ketopimeloyl-[acp] methyl ester => 3-Hydroxypimeloyl-[acp] methyl ester. 3-Ketopimeloyl-[acp] methyl ester + NADPH + H+ <=> 3-Hydroxypimeloyl-[acp] methyl ester + NADP+ (R10120, EC 1.1.1.100). Catalysed by 3-oxoacyl-[acyl-carrier protein] reductase: FTO60_01175, fabG, FTO60_09800, FTO60_12845.
Step 8: 3-Hydroxypimeloyl-[acp] methyl ester => Enoylpimeloyl-[acp] methyl ester. 3-Hydroxypimeloyl-[acp] methyl ester <=> Enoylpimeloyl-[acp] methyl ester + H2O (R10121, EC 4.2.1.59). Catalysed by 3-hydroxyacyl-[acyl-carrier-protein] dehydratase: fabZ.
Step 9: Enoylpimeloyl-[acp] methyl ester => Pimeloyl-[acyl-carrier protein] methyl ester. Enoylpimeloyl-[acp] methyl ester + NADPH + H+ <=> Pimeloyl-[acyl-carrier protein] methyl ester + NADP+ (R10122, EC 1.3.1.10). Catalysed by enoyl-[acyl-carrier protein] reductase I: fabI, FTO60_12745.
Step 10: Pimeloyl-[acyl-carrier protein] methyl ester => Pimeloyl-[acyl-carrier protein]. Reaction R09725. No gene is listed for this step.

## Tetrahydrofolate biosynthesis, mediated by ribA and trpF, GTP => THF (module M00840, partly present)
Step 1: GTP => 2,5-Diamino-6-(5-phospho-D-ribosylamino)pyrimidin-4(3H)-one. Reaction R00425 (ribA, ribB), as in step 1 of module M00125.
Step 2: 2,5-Diamino-6-(5-phospho-D-ribosylamino)pyrimidin-4(3H)-one => Dihydroneopterin phosphate. Reaction R11072. No gene is listed for this step.
Step 3: Dihydroneopterin phosphate => 7,8-Dihydroneopterin. Reaction R04621. No gene is listed for this step.
Step 4: 7,8-Dihydroneopterin => 6-(Hydroxymethyl)-7,8-dihydropterin. 7,8-Dihydroneopterin <=> Glycolaldehyde + 6-(Hydroxymethyl)-7,8-dihydropterin (R03504, EC 4.1.2.25). Catalysed by 7,8-dihydroneopterin aldolase/epimerase/oxygenase: FTO60_10800.
Step 5: 6-(Hydroxymethyl)-7,8-dihydropterin => 6-Hydroxymethyl-7,8-dihydropterin diphosphate. ATP + 6-(Hydroxymethyl)-7,8-dihydropterin <=> AMP + 6-Hydroxymethyl-7,8-dihydropterin diphosphate (R03503, EC 2.7.6.3). Catalysed by 2-amino-4-hydroxy-6-hydroxymethyldihydropteridine diphosphokinase: folK (FTO60_01265).
Step 6: From the product of step 4: 6-(Hydroxymethyl)-7,8-dihydropterin => Dihydropteroate. 6-(Hydroxymethyl)-7,8-dihydropterin + 4-Aminobenzoate <=> Dihydropteroate + H2O (R03066, EC 2.5.1.15). Catalysed by dihydropteroate synthase: folP (FTO60_10795).
Step 7: From the product of step 5: 6-Hydroxymethyl-7,8-dihydropterin diphosphate => Dihydropteroate. 6-Hydroxymethyl-7,8-dihydropterin diphosphate + 4-Aminobenzoate <=> Diphosphate + Dihydropteroate (R03067, EC 2.5.1.15). Catalysed by dihydropteroate synthase: folP.
Step 8: Dihydropteroate => Dihydrofolate. ATP + Dihydropteroate + L-Glutamate <=> ADP + Orthophosphate + Dihydrofolate (R02237, EC 6.3.2.12, 6.3.2.17). Catalysed by dihydrofolate synthase / folylpolyglutamate synthase: FTO60_00610.
Step 9: Dihydrofolate <=> Tetrahydrofolate. Tetrahydrofolate + NAD+ <=> Dihydrofolate + NADH + H+ (R00936, EC 1.5.1.3). Catalysed by dihydrofolate reductase: FTO60_04745. Alternatively: Tetrahydrofolate + NADP+ <=> Dihydrofolate + NADPH + H+ (R00939, EC 1.5.1.3). Catalysed by dihydrofolate reductase: FTO60_04745.

## De novo pyrimidine biosynthesis, glutamine (+ PRPP) => UMP (module M00051, partly present)
Step 1: L-Glutamine => Carbamoyl phosphate. 2 ATP + L-Glutamine + HCO3- + H2O <=> 2 ADP + Orthophosphate + L-Glutamate + Carbamoyl phosphate (R00575, EC 6.3.5.5). Catalysed by carbamoyl-phosphate synthase large subunit: carB (FTO60_12990); carbamoyl-phosphate synthase small subunit: carA (FTO60_10720).
Step 2: Carbamoyl phosphate => N-Carbamoyl-L-aspartate. Reaction R01397. No gene is listed for this step.
Step 3: N-Carbamoyl-L-aspartate => (S)-Dihydroorotate. (S)-Dihydroorotate + H2O <=> N-Carbamoyl-L-aspartate (R01993, EC 3.5.2.3). Catalysed by dihydroorotase: pyrC (FTO60_09670), FTO60_14300.
Step 4: (S)-Dihydroorotate => Orotate. (S)-Dihydroorotate + Quinone <=> Orotate + Hydroquinone (R01868, EC 1.3.5.2). Catalysed by dihydroorotate dehydrogenase: FTO60_03915.
Step 5: Orotate + 5-Phospho-alpha-D-ribose 1-diphosphate => Orotidine 5'-phosphate. Orotidine 5'-phosphate + Diphosphate <=> Orotate + 5-Phospho-alpha-D-ribose 1-diphosphate (R01870, EC 2.4.2.10). Catalysed by orotate phosphoribosyltransferase: FTO60_09675.
Step 6: Orotidine 5'-phosphate => UMP. Orotidine 5'-phosphate <=> UMP + CO2 (R00965, EC 4.1.1.23). Catalysed by orotidine-5'-phosphate decarboxylase: pyrF (FTO60_14790).

## Pyridoxal phosphate biosynthesis, erythrose-4P => pyridoxal-P (module M00124, partly present)
Step 1: D-Erythrose 4-phosphate <=> 4-Phospho-D-erythronate. Reaction R01825. No gene is listed for this step.
Step 2: 4-Phospho-D-erythronate <=> 2-Oxo-3-hydroxy-4-phosphobutanoate. Reaction R04210. No gene is listed for this step.
Step 3: 2-Oxo-3-hydroxy-4-phosphobutanoate <=> O-Phospho-4-hydroxy-L-threonine. O-Phospho-4-hydroxy-L-threonine + 2-Oxoglutarate <=> 2-Oxo-3-hydroxy-4-phosphobutanoate + L-Glutamate (R05085, EC 2.6.1.52). Catalysed by phosphoserine aminotransferase: FTO60_00165.
Step 4: O-Phospho-4-hydroxy-L-threonine => 2-Amino-3-oxo-4-phosphonooxybutyrate. O-Phospho-4-hydroxy-L-threonine + NAD+ <=> 2-Amino-3-oxo-4-phosphonooxybutyrate + NADH + H+ (R05681, EC 1.1.1.262). Catalysed by 4-hydroxythreonine-4-phosphate dehydrogenase: pdxA (FTO60_06495).
Step 5: 2-Amino-3-oxo-4-phosphonooxybutyrate => 3-Amino-2-oxopropyl phosphate. 2-Amino-3-oxo-4-phosphonooxybutyrate <=> 3-Amino-2-oxopropyl phosphate + CO2 (R07406, EC 1.1.1.262). Catalysed by 4-hydroxythreonine-4-phosphate dehydrogenase: pdxA.
Step 6: 3-Amino-2-oxopropyl phosphate => Pyridoxine phosphate. 3-Amino-2-oxopropyl phosphate + 1-Deoxy-D-xylulose 5-phosphate <=> Pyridoxine phosphate + Orthophosphate + 2 H2O (R05838, EC 2.6.99.2). Catalysed by pyridoxine 5-phosphate synthase: FTO60_01285.
Step 7: Pyridoxine phosphate => Pyridoxal phosphate. Pyridoxine phosphate + Oxygen <=> Hydrogen peroxide + Pyridoxal phosphate (R00278, EC 1.4.3.5). Catalysed by pyridoxamine 5'-phosphate oxidase: pdxH (FTO60_08335).

## NAD biosynthesis, tryptophan => quinolinate => NAD (module M00912, partly present)
Step 1: L-Tryptophan => L-Formylkynurenine. L-Tryptophan + Oxygen <=> L-Formylkynurenine (R00678, EC 1.13.11.11). Catalysed by tryptophan 2,3-dioxygenase: kynA (FTO60_05560).
Step 2: L-Formylkynurenine => L-Kynurenine. L-Formylkynurenine + H2O <=> Formate + L-Kynurenine (R01959, EC 3.5.1.9). Catalysed by arylformamidase: FTO60_02775.
Step 3: L-Kynurenine => 3-Hydroxy-L-kynurenine. Reaction R01960. No gene is listed for this step.
Step 4: 3-Hydroxy-L-kynurenine => 3-Hydroxyanthranilate. 3-Hydroxy-L-kynurenine + H2O <=> 3-Hydroxyanthranilate + L-Alanine (R02668, EC 3.7.1.3). Catalysed by kynureninase: kynU (FTO60_05565).
Step 5: 3-Hydroxyanthranilate => 2-Amino-3-carboxymuconate semialdehyde. Reaction R02665. No gene is listed for this step.
Step 6: 2-Amino-3-carboxymuconate semialdehyde => Quinolinate. Quinolinate + H2O <=> 2-Amino-3-carboxymuconate semialdehyde (R04293). Non-enzymatic.
Step 7: Quinolinate => Nicotinate D-ribonucleotide. Reaction R03348. No gene is listed for this step.
Step 8: Nicotinate D-ribonucleotide => Deamino-NAD+. ATP + Nicotinate D-ribonucleotide <=> Diphosphate + Deamino-NAD+ (R03005, EC 2.7.7.18). Catalysed by nicotinate-nucleotide adenylyltransferase: FTO60_03425.
Step 9: Deamino-NAD+ => NAD+. ATP + Deamino-NAD+ + Ammonia <=> AMP + Diphosphate + NAD+ (R00189, EC 6.3.1.5). Catalysed by NAD+ synthase: FTO60_03320.

## Pantothenate biosynthesis, valine/L-aspartate => pantothenate (module M00119, partly present)
Step 1: L-Valine <=> 3-Methyl-2-oxobutanoic acid. L-Valine + 2-Oxoglutarate <=> 3-Methyl-2-oxobutanoic acid + L-Glutamate (R01214, EC 2.6.1.42). Catalysed by branched-chain amino acid aminotransferase: FTO60_13600, FTO60_15655, FTO60_15990.
Step 2: 3-Methyl-2-oxobutanoic acid => 2-Dehydropantoate. 5,10-Methylenetetrahydrofolate + 3-Methyl-2-oxobutanoic acid + H2O <=> Tetrahydrofolate + 2-Dehydropantoate (R01226, EC 2.1.2.11). Catalysed by 3-methyl-2-oxobutanoate hydroxymethyltransferase: panB (FTO60_01445), panB (FTO60_13440).
Step 3: 2-Dehydropantoate => (R)-Pantoate. Reaction R02472. No gene is listed for this step.
Step 4: New starting compound: L-Aspartate => beta-Alanine. Reaction R00489. No gene is listed for this step.
Step 5: (R)-Pantoate + beta-Alanine => Pantothenate. ATP + (R)-Pantoate + beta-Alanine <=> AMP + Diphosphate + Pantothenate (R02473, EC 6.3.2.1). Catalysed by pantoate--beta-alanine ligase: FTO60_13435.

## Further reactions
  4-Amino-5-hydroxymethyl-2-methylpyrimidine diphosphate + 2-(2-Carboxy-4-methylthiazol-5-yl)ethyl phosphate => Thiamin monophosphate. 4-Amino-5-hydroxymethyl-2-methylpyrimidine diphosphate + 2-(2-Carboxy-4-methylthiazol-5-yl)ethyl phosphate <=> Thiamin monophosphate + Diphosphate + CO2 (R10712, EC 2.5.1.3). Catalysed by thiamine-phosphate pyrophosphorylase: FTO60_07905.
  Demethylmenaquinol => Menaquinol. Demethylmenaquinol + S-Adenosyl-L-methionine <=> Menaquinol + S-Adenosyl-L-homocysteine (R09736, EC 2.1.1.163). Catalysed by demethylmenaquinone methyltransferase / 2-methoxy-6-polyprenyl-1,4-benzoquinol methylase: ubiE (FTO60_16505).
  2-Polyprenyl-6-hydroxyphenol => 2-Polyprenyl-6-methoxyphenol. 2-Polyprenyl-6-hydroxyphenol + S-Adenosyl-L-methionine <=> 2-Polyprenyl-6-methoxyphenol + S-Adenosyl-L-homocysteine (R08769, EC 2.1.1.222). Catalysed by 2-polyprenyl-6-hydroxyphenyl methylase / 3-demethylubiquinone-9 3-methyltransferase: ubiG (FTO60_15900).
  2-Polyprenyl-6-methoxyphenol => 2-Methoxy-6-all-trans-polyprenyl-1,4-benzoquinol. 2-Polyprenyl-6-methoxyphenol + Oxygen <=> 2-Methoxy-6-all-trans-polyprenyl-1,4-benzoquinol + H2O (R12658, EC 1.14.13.-). Catalysed by 2-octaprenyl-6-methoxyphenol hydroxylase: FTO60_10740, FTO60_15175.
  2-Methoxy-6-all-trans-polyprenyl-1,4-benzoquinol => 5-Methoxy-2-methyl-3-(all-trans-polyprenyl)benzene-1,4-diol. S-Adenosyl-L-methionine + 2-Methoxy-6-all-trans-polyprenyl-1,4-benzoquinol <=> S-Adenosyl-L-homocysteine + 5-Methoxy-2-methyl-3-(all-trans-polyprenyl)benzene-1,4-diol (R09737, EC 2.1.1.201). Catalysed by demethylmenaquinone methyltransferase / 2-methoxy-6-polyprenyl-1,4-benzoquinol methylase: ubiE.
  3-Demethylubiquinol => Ubiquinol. S-Adenosyl-L-methionine + 3-Demethylubiquinol <=> S-Adenosyl-L-homocysteine + Ubiquinol (R12657, EC 2.1.1.64). Catalysed by 2-polyprenyl-6-hydroxyphenyl methylase / 3-demethylubiquinone-9 3-methyltransferase: ubiG.
  Coproporphyrin III => Fe-coproporphyrin III. Fe-coproporphyrin III + 2 H+ <=> Coproporphyrin III + Fe2+ (R11329, EC 4.99.1.9). Catalysed by protoporphyrin/coproporphyrin ferrochelatase: FTO60_15930.
  Glycine => Iminoglycine. Glycine + Oxygen <=> Iminoglycine + Hydrogen peroxide (R07463, EC 1.4.3.19). Catalysed by glycine oxidase: FTO60_00815.
  Glycine => 5-Aminolevulinate. Succinyl-CoA + Glycine <=> 5-Aminolevulinate + CoA + CO2 (R00830, EC 2.3.1.37). Catalysed by 5-aminolevulinate synthase: hemA (FTO60_04305), hemA (FTO60_08780), hemA (FTO60_10275).
  Sirohydrochlorin => Siroheme. Siroheme + 2 H+ <=> Fe2+ + Sirohydrochlorin (R02864, EC 4.99.1.4). Catalysed by uroporphyrin-III C-methyltransferase / precorrin-2 dehydrogenase / sirohydrochlorin ferrochelatase: cobA.
  D-Glucose 1-phosphate => UDP-glucose. UTP + D-Glucose 1-phosphate <=> Diphosphate + UDP-glucose (R00289, EC 2.7.7.9). Catalysed by UTP--glucose-1-phosphate uridylyltransferase: galU (FTO60_15780).
  UDP-glucose => UDP-glucuronate. UDP-glucose + H2O + 2 NAD+ <=> UDP-glucuronate + 2 NADH + 2 H+ (R00286, EC 1.1.1.22). Catalysed by UDPglucose 6-dehydrogenase: FTO60_15295.
  Thiamine => Thiamin diphosphate. ATP + Thiamine <=> AMP + Thiamin diphosphate (R00619, EC 2.7.6.2). Catalysed by thiamine pyrophosphokinase: FTO60_04940.
  3-Aminopropanal => beta-Alanine. 3-Aminopropanal + NAD+ + H2O <=> beta-Alanine + NADH + H+ (R00904, EC 1.2.1.3). Catalysed by aldehyde dehydrogenase (NAD+): FTO60_02850, FTO60_10185, FTO60_15085.
  L-Glutamate => gamma-L-Glutamyl-L-cysteine. ATP + L-Glutamate + L-Cysteine <=> ADP + Orthophosphate + gamma-L-Glutamyl-L-cysteine (R00894, EC 6.3.2.2). Catalysed by glutamate---cysteine ligase: FTO60_14285.
  Phylloquinone => Phylloquinol. Phylloquinone + NADH + H+ <=> Phylloquinol + NAD+ (R03816, EC 1.6.5.2). Catalysed by NAD(P)H dehydrogenase (quinone): FTO60_01480, FTO60_16545, FTO60_16600.
  Heme => Heme O. Heme + H2O + trans,trans-Farnesyl diphosphate <=> Heme O + Diphosphate (R07411, EC 2.5.1.141). Catalysed by heme o synthase: FTO60_11965.
  Heme O => Heme A. Heme O + H2O + 2 Acceptor <=> Heme A + 2 Reduced acceptor (R07412, EC 1.17.99.9). Catalysed by heme a synthase: FTO60_07890.
  GTP => 7,8-Dihydroneopterin 3'-triphosphate. GTP + H2O <=> 7,8-Dihydroneopterin 3'-triphosphate + Formate (R00424, EC 3.5.4.16). Catalysed by GTP cyclohydrolase IB: FTO60_10855.
  4-Methyl-5-(2-phosphooxyethyl)thiazole + 4-Amino-5-hydroxymethyl-2-methylpyrimidine diphosphate => Thiamin monophosphate. 4-Amino-5-hydroxymethyl-2-methylpyrimidine diphosphate + 4-Methyl-5-(2-phosphooxyethyl)thiazole <=> Diphosphate + Thiamin monophosphate (R03223, EC 2.5.1.3). Catalysed by thiamine-phosphate pyrophosphorylase: FTO60_07905.
  Menaquinone => Menaquinol. Menaquinone + H+ + NADH <=> Menaquinol + NAD+ (R02964, EC 1.6.5.2). Catalysed by NAD(P)H dehydrogenase (quinone): FTO60_01480, FTO60_16545, FTO60_16600.
  NAD+ => NADP+. ATP + NAD+ <=> ADP + NADP+ (R00104, EC 2.7.1.23). Catalysed by NAD+ kinase: FTO60_03780.
  Dihydrofolate <=> Folate. Dihydrofolate + NAD+ <=> Folate + NADH + H+ (R02235, EC 1.5.1.3). Catalysed by dihydrofolate reductase: FTO60_04745.
  Folate => Tetrahydrofolate. Tetrahydrofolate + 2 NAD+ <=> Folate + 2 NADH + 2 H+ (R00937, EC 1.5.1.3). Catalysed by dihydrofolate reductase: FTO60_04745.
  Tetrahydrofolate <=> THF-L-glutamate. ATP + Tetrahydrofolate + L-Glutamate <=> ADP + Orthophosphate + THF-L-glutamate (R00942, EC 6.3.2.17). Catalysed by dihydrofolate synthase / folylpolyglutamate synthase: FTO60_00610.
  Folate => Tetrahydrofolate. Tetrahydrofolate + 2 NADP+ <=> Folate + 2 NADPH + 2 H+ (R00940, EC 1.5.1.3). Catalysed by dihydrofolate reductase: FTO60_04745.
  Dihydrofolate <=> Folate. Dihydrofolate + NADP+ <=> Folate + NADPH + H+ (R02236, EC 1.5.1.3). Catalysed by dihydrofolate reductase: FTO60_04745.
  UDP-glucuronate <=> UDP-D-galacturonate (R01385, EC 5.1.3.6). Catalysed by UDP-glucuronate 4-epimerase: FTO60_15310.
  Enzyme N6-(dihydrolipoyl)lysine <=> Enzyme N6-(lipoyl)lysine. Enzyme N6-(dihydrolipoyl)lysine + NAD+ <=> Enzyme N6-(lipoyl)lysine + NADH + H+ (R07618, EC 1.8.1.4). Catalysed by dihydrolipoyl dehydrogenase: lpdA (FTO60_02600), lpdA (FTO60_02930), lpdA (FTO60_08660).
  L-Methionine => S-Adenosyl-L-methionine. Orthophosphate + Diphosphate + S-Adenosyl-L-methionine <=> ATP + L-Methionine + H2O (R00177, EC 2.5.1.6). Catalysed by S-adenosylmethionine synthetase: FTO60_12665.
  Nicotinamide => Nicotinate. Nicotinamide + H2O <=> Nicotinate + Ammonia (R01268, EC 3.5.1.19). Catalysed by nicotinamidase/pyrazinamidase: pncA (FTO60_00045).
  Nicotinate => Nicotinate D-ribonucleotide. Nicotinate D-ribonucleotide + Diphosphate + ADP + Orthophosphate <=> Nicotinate + 5-Phospho-alpha-D-ribose 1-diphosphate + ATP + H2O + H+ (R01724, EC 6.3.4.21). Catalysed by nicotinate phosphoribosyltransferase: pncB (FTO60_00065).
  Cob(I)alamin => Cobamide coenzyme. ATP + Cob(I)alamin <=> Triphosphate + Cobamide coenzyme (R01492, EC 2.5.1.17). Catalysed by cob(I)alamin adenosyltransferase: FTO60_01550; cob(I)alamin adenosyltransferase: cobO.
  L-Cysteine => [Enzyme]-S-sulfanylcysteine. [Enzyme]-cysteine + L-Cysteine <=> [Enzyme]-S-sulfanylcysteine + L-Alanine (R07460, EC 2.8.1.7). Catalysed by cysteine desulfurase: FTO60_07045.
  7,8-Dihydrobiopterin => Tetrahydrobiopterin. Tetrahydrobiopterin + NADP+ <=> 7,8-Dihydrobiopterin + NADPH + H+ (R11765, EC 1.5.1.3). Catalysed by dihydrofolate reductase: FTO60_04745.
  THF-polyglutamate <=> THF-polyglutamate. ATP + THF-polyglutamate(n) + L-Glutamate <=> ADP + Orthophosphate + THF-polyglutamate(n+1) (R04241, EC 6.3.2.17). Catalysed by dihydrofolate synthase / folylpolyglutamate synthase: FTO60_00610.

## Modules complete in this genome
  Adenine ribonucleotide biosynthesis, IMP => ADP,ATP (M00049)
  Pyrimidine ribonucleotide biosynthesis, UMP => UDP/UTP,CDP/CTP (M00052)
  C1-unit interconversion, prokaryotes (M00140)
  Coenzyme A biosynthesis, pantothenate => CoA (M00120)
  Cobalamin biosynthesis, cobyrinate a,c-diamide => cobalamin (M00122)
  Lipoic acid biosynthesis, plants and bacteria, octanoyl-ACP => dihydrolipoyl-E2/H (M00881)
  Molybdenum cofactor biosynthesis, GTP => molybdenum cofactor (M00880)
